Starch and sucrose metabolism in Bacillus atrophaeus UCMB 5137
Subsystem of AGORA2 Bacillus atrophaeus UCMB 5137, a genome-scale metabolic model of Bacillus atrophaeus UCMB 5137, version 2.01. It holds 26 reactions and 18 genes.

1. 2-Deoxy-D-glucose 6-phosphate phosphohydrolase (2DOXG6PP), EC 3.1.3.68
   2-Deoxy-D-glucose 6-phosphate + H2O <=> 2-deoxy-D-glucose + H+ + phosphate  (cytosol)
   Genes: WP_010788199.1

2. Alpha-Amylase, Extracellular (Strch1 -> Strch2) (AMY1e)
   8 H2O + starch, structure 1 (1,6-{7[1,4-Glc], 4[1,4-Glc]}) => 8 D-glucose + starch, structure 2 (1,6-{2[1,4-Glc], [1,4-Glc]})  (extracellular space)

3. Oligo-1, 6-Glucosidase (Strch2 ->Strch3), Extracellular (O16G2e)
   H2O + starch, structure 2 (1,6-{2[1,4-Glc], [1,4-Glc]}) => D-glucose + Maltose  (extracellular space)

4. 1,4-beta-D-Glucan glucohydrolase (BGLA), EC 3.2.1.21
   cellobiose + H2O => 2 D-glucose  (cytosol)
   Genes: D068_RS11445

5. beta-glucosidase (methyl-alpha-D-glucoside) (MADGBG), EC 3.2.1.21
   H2O + alpha-Methyl-D-glucoside <=> D-glucose + methanol  (cytosol)
   Genes: D068_RS11445

6. beta-glucosidase (MBDGBG), EC 3.2.1.21
   H2O + beta-Methylglucoside <=> D-glucose + methanol  (cytosol)
   Genes: D068_RS11445

7. Sucrose:sucrose 1F-beta-D-fructosyltransferase (S1FBFRCTSLT)
   2 Sucrose <=> 1F-beta-D-Fructosylsucrose + D-glucose  (cytosol)
   Genes: D068_RS14670 or WP_035175539.1

8. Maltodextrin glucosidase (dextrin) (DEXTRINASE), EC 3.2.1.20
   Dextrin + 5 H2O => 6 D-glucose  (cytosol)
   Genes: D068_RS11140

9. beta-fructofuranosidase (FFSD), EC 3.2.1.26
   H2O + Sucrose 6-phosphate => D-Fructose + D-Glucose 6-phosphate  (cytosol)

10. glycogen synthase (ADPGlc) (GLCS1), EC 2.4.1.21
   ADP alpha-D-glucoside(2-) => ADP + Glycogen + H+  (cytosol)
   Genes: D068_RS12190

11. glycogen phosphorylase (GLCP)
   Glycogen + phosphate => D-Glucose 1-phosphate  (cytosol)
   Genes: WP_010789617.1 or D068_RS12195

12. 3 phospho D glyceroyl phosphate alpha D glucose 1 phosphate 6 phosphotransferase (G16BPS)
   3-Phospho-D-glyceroyl phosphate + D-Glucose 1-phosphate <=> 3-Phospho-D-glycerate + Alpha-D-Glucose 1,6-bisphosphate  (cytosol)
   Genes: D068_RS13025

13. Glucose-1-phosphate cytidylyltransferase (EC 2.7.7.33) (G1PCT)
   CTP + D-Glucose 1-phosphate + H+ <=> CDPglucose + Diphosphate  (cytosol)
   Genes: AAHT65_RS10875 [WP_003328362.1] or D068_RS02245

14. Maltodextrin phosphorylase (maltopentaose) (MLTP1), EC 2.4.1.1
   maltopentaose + phosphate <=> D-Glucose 1-phosphate + Maltotetraose  (cytosol)
   Genes: WP_010789617.1

15. Maltodextrin phosphorylase (maltohexaose) (MLTP2), EC 2.4.1.1
   Maltohexaose + phosphate <=> D-Glucose 1-phosphate + maltopentaose  (cytosol)
   Genes: WP_010789617.1

16. Maltodextrin phosphorylase (maltoheptaose) (MLTP3), EC 2.4.1.1
   maltoheptaose + phosphate <=> D-Glucose 1-phosphate + Maltohexaose  (cytosol)
   Genes: WP_010789617.1

17. Maltodextrin glucosidase (maltohexaose) (MLTG4), EC 3.2.1.1
   H2O + Maltohexaose => D-glucose + maltopentaose  (cytosol)
   Genes: D068_RS11140

18. Maltodextrin glucosidase (maltopentaose) (MLTG3), EC 3.2.1.1
   H2O + maltopentaose => D-glucose + Maltotetraose  (cytosol)
   Genes: D068_RS11140

19. Maltodextrin glucosidase (maltotetraose) (MLTG2), EC 3.2.1.1
   H2O + Maltotetraose => D-glucose + maltotriose  (cytosol)
   Genes: D068_RS11140

20. Maltodextrin Glucosidase (Maltotriose) (MLTG1), EC 3.2.1.20
   H2O + maltotriose => D-glucose + Maltose  (cytosol)
   Genes: D068_RS11140

21. Alpha-Glucosidase (MALT), EC 3.2.1.20
   H2O + Maltose => 2 D-glucose  (cytosol)
   Genes: D068_RS11140 or (D068_RS14425 or WP_010787554.1 or WP_010789758.1)

22. maltose O-acetyltransferase (MALTATr), EC 2.3.1.79
   Acetyl-CoA + Maltose <=> Acetyl-maltose + CoA  (cytosol)
   Genes: WP_010790284.1 or D068_RS17790

23. Isomaltose 6-alpha-D-glucanohydrolase (ISOMALT), EC 3.2.1.10
   H2O + Isomaltose, Brachiose => 2 D-glucose  (cytosol)
   Genes: D068_RS11140

24. maltose-6-phosphate hydrolase (MALT6PH), EC 3.2.1.122
   H2O + Maltose 6-phosphate => D-Glucose 6-phosphate + D-glucose  (cytosol)
   Genes: D068_RS01795

25. Maltodextrin glucosidase (maltoheptaose) (MLTG5), EC 3.2.1.1
   H2O + maltoheptaose => D-glucose + Maltohexaose  (cytosol)
   Genes: D068_RS11140

26. trehalose-6-phosphate hydrolase (TRE6PH), EC 3.2.1.93
   H2O + alpha,alpha-Trehalose 6-phosphate => D-Glucose 6-phosphate + D-glucose  (cytosol)
   Genes: D068_RS02040